. (ModelSEED/MicrobiomeNotebooks): Valine, leucine and isoleucine degradation
Organism: Roseburia inulinivorans DSM 16841
7 reactions and 4 genes.
The model file names no subsystems; reactions are grouped by the subsystem or pathway that their identifiers have in BiGG, VMH, KEGG or MetaCyc, so a group may be only a fragment of its pathway.

- ATP + Propionyl-CoA + H2CO3 => ADP + Phosphate + H+ + D-methylmalonyl-CoA in the cytosol. Propanoyl-CoA:carbon-dioxide ligase (ADP-forming) (EC 6.4.1.3), encoded by ANKNCD_15160.
- 2-Oxoglutarate + L-Isoleucine <=> L-Glutamate + 3MOP in the cytosol. L-Isoleucine:2-oxoglutarate aminotransferase (EC 2.6.1.42), encoded by ANKNCD_18955.
- 2-Oxoglutarate + L-Valine <=> L-Glutamate + 3-Methyl-2-oxobutanoate in the cytosol. L-Valine:2-oxoglutarate aminotransferase (EC 2.6.1.42, 2.6.1.6), encoded by ANKNCD_18955.
- 2-Oxoglutarate + L-Leucine <=> L-Glutamate + 4MOP in the cytosol. L-Leucine:2-oxoglutarate aminotransferase (EC 2.6.1.42, 2.6.1.6, 2.6.1.67), encoded by ANKNCD_18955.
- H2O + Methacrylyl-CoA <=> (S)-3-Hydroxyisobutyryl-CoA in the cytosol. (S)-3-Hydroxyisobutyryl-CoA hydro-lyase (EC 4.2.1.17), encoded by ANKNCD_19125.
- 2-methyl-3-hydroxy-butyryl-CoA <=> H2O + Tiglyl-CoA in the cytosol. (2S,3S)-3-Hydroxy-2-methylbutanoyl-CoA hydro-liase (EC 4.2.1.17), encoded by ANKNCD_19125.
- Acetyl-CoA + Propionyl-CoA <=> CoA + 2-Methylacetoacetyl-CoA in the cytosol. acetyl-CoA:propanoyl-CoA 2-C-acetyltransferase (EC 2.3.1.16, 2.3.1.9), encoded by ANKNCD_07270.

Genes: ANKNCD_15160, ANKNCD_18955, ANKNCD_19125, ANKNCD_07270